ecHuman-GEM-isozyme (HanhanXioyoge/ECOMAP): Reactions with no subsystem (part 45 of 94)
Organism: Homo sapiens
22044 reactions and 1890 genes.

10981. MAR03182_EXP_1, EC 1.3.8.7, 1.3.8.8, 1.3.8.9, 1.3.99.-
   FAD + pentadecanoyl-CoA -> (2E)-pentadecenoyl-CoA + FADH2  (mitochondria)
   Genes: ACADVL

10982. MAR03183, EC 4.2.1.17
   (2E)-pentadecenoyl-CoA + H2O -> 3-hydroxypentadecanoyl-CoA  (mitochondria)
   Genes: HADHA and EHHADH and ECHS1

10983. MAR03184, EC 1.1.1.35, 1.1.1.211
   3-hydroxypentadecanoyl-CoA + NAD+ -> 3-oxopentadecanoyl-CoA + H+ + NADH  (mitochondria)
   Genes: HSD17B10 and HADHA and HADH

10984. MAR03185, EC 2.3.1.16, 1.1.1.211
   3-oxopentadecanoyl-CoA + CoA -> acetyl-CoA + tridecanoyl-CoA  (mitochondria)
   Genes: HADHA and HADHB and ACAA2

10985. MAR03186_EXP_1, EC 1.3.8.7, 1.3.8.8, 1.3.8.9, 1.3.99.-
   FAD + tridecanoyl-CoA -> (2E)-tridecenoyl-CoA + FADH2  (mitochondria)
   Genes: ACADVL

10986. MAR03187, EC 4.2.1.17
   (2E)-tridecenoyl-CoA + H2O -> 3-hydroxytridecanoyl-CoA  (mitochondria)
   Genes: HADHA and EHHADH and ECHS1

10987. MAR03188, EC 1.1.1.35, 1.1.1.211
   3-hydroxytridecanoyl-CoA + NAD+ -> 3-oxotridecanoyl-CoA + H+ + NADH  (mitochondria)
   Genes: HSD17B10 and HADHA and HADH

10988. MAR03189, EC 2.3.1.16, 1.1.1.211
   3-oxotridecanoyl-CoA + CoA -> acetyl-CoA + undecanoyl-CoA  (mitochondria)
   Genes: HADHA and HADHB and ACAA2

10989. MAR03190_EXP_1, EC 1.3.8.7, 1.3.99.-
   FAD + undecanoyl-CoA -> (2E)-undecenoyl-CoA + FADH2  (mitochondria)
   Genes: ACADM

10990. MAR03191, EC 4.2.1.17
   (2E)-undecenoyl-CoA + H2O -> 3-hydroxyundecanoyl-CoA  (mitochondria)
   Genes: HADHA and EHHADH and ECHS1

10991. MAR03192, EC 1.1.1.35, 1.1.1.211
   3-hydroxyundecanoyl-CoA + NAD+ -> 3-oxoundecanoyl-CoA + H+ + NADH  (mitochondria)
   Genes: HSD17B10 and HADHA and HADH

10992. MAR03193, EC 2.3.1.16, 1.1.1.211
   3-oxoundecanoyl-CoA + CoA -> acetyl-CoA + nonanoyl-CoA  (mitochondria)
   Genes: HADHA and HADHB and ACAA2

10993. MAR03194_EXP_1, EC 1.3.8.7, 1.3.99.-
   FAD + nonanoyl-CoA -> (2E)-nonenoyl-CoA + FADH2  (mitochondria)
   Genes: ACADM

10994. MAR03195, EC 4.2.1.17
   (2E)-nonenoyl-CoA + H2O -> 3-hydroxynonanoyl-CoA  (mitochondria)
   Genes: HADHA and EHHADH and ECHS1

10995. MAR03196, EC 1.1.1.35, 1.1.1.211
   3-hydroxynonanoyl-CoA + NAD+ -> 3-oxononanoyl-CoA + H+ + NADH  (mitochondria)
   Genes: HSD17B10 and HADHA and HADH

10996. MAR03197, EC 2.3.1.16, 1.1.1.211
   3-oxononanoyl-CoA + CoA -> acetyl-CoA + heptanoyl-CoA  (mitochondria)
   Genes: HADHA and HADHB and ACAA2

10997. MAR03198_EXP_1, EC 1.3.8.7, 1.3.99.-
   FAD + heptanoyl-CoA -> (2E)-heptenoyl-CoA + FADH2  (mitochondria)
   Genes: ACADM

10998. MAR03199, EC 4.2.1.17
   (2E)-heptenoyl-CoA + H2O -> 3-hydroxyheptanoyl-CoA  (mitochondria)
   Genes: HADHA and EHHADH and ECHS1

10999. MAR03200, EC 1.1.1.35, 1.1.1.211
   3-hydroxyheptanoyl-CoA + NAD+ -> 3-oxoheptanoyl-CoA + H+ + NADH  (mitochondria)
   Genes: HSD17B10 and HADHA and HADH

11000. MAR03201, EC 2.3.1.16, 1.1.1.211
   3-oxoheptanoyl-CoA + CoA -> acetyl-CoA + pentanoyl-CoA  (mitochondria)
   Genes: HADHA and HADHB and ACAA2

11001. MAR03202, EC 1.3.8.5
   FAD + pentanoyl-CoA -> (2E)-pentenoyl-CoA + FADH2  (mitochondria)
   Genes: ACADSB

11002. MAR03203, EC 4.2.1.17
   (2E)-pentenoyl-CoA + H2O -> 3-hydroxypentanoyl-CoA  (mitochondria)
   Genes: HADHA and EHHADH and ECHS1

11003. MAR03204, EC 1.1.1.35, 1.1.1.211
   3-hydroxypentanoyl-CoA + NAD+ -> 3-oxopentanoyl-CoA + H+ + NADH  (mitochondria)
   Genes: HSD17B10 and HADHA and HADH

11004. acetyl-CoA:propanoyl-CoA 2-C-acetyltransferase, EC 2.3.1.16, 1.1.1.211
   3-oxopentanoyl-CoA + CoA -> acetyl-CoA + propanoyl-CoA  (mitochondria)
   Genes: HADHA and HADHB and ACAA2

11005. Fatty Acid Beta Oxidation (C5->C3), Mitochondrial
   CoA + FAD + H2O + NAD+ + pentanoyl-CoA -> acetyl-CoA + FADH2 + H+ + NADH + propanoyl-CoA  (mitochondria)
   Genes: ACADS and ECHS1 and HADH and ACAA2

11006. MAR03198_EXP_2, EC 1.3.8.7, 1.3.99.-
   FAD + heptanoyl-CoA -> (2E)-heptenoyl-CoA + FADH2  (mitochondria)
   Genes: ACAD9

11007. Fatty Acid Beta Oxidation (C7->C5), Mitochondrial
   CoA + FAD + H2O + heptanoyl-CoA + NAD+ -> acetyl-CoA + FADH2 + H+ + NADH + pentanoyl-CoA  (mitochondria)
   Genes: ACADM and ECHS1 and HADH and ACAA2

11008. MAR03194_EXP_2, EC 1.3.8.7, 1.3.99.-
   FAD + nonanoyl-CoA -> (2E)-nonenoyl-CoA + FADH2  (mitochondria)
   Genes: ACAD9

11009. Fatty Acid Beta Oxidation (C9->C7), Mitochondrial
   CoA + FAD + H2O + NAD+ + nonanoyl-CoA -> acetyl-CoA + FADH2 + H+ + heptanoyl-CoA + NADH  (mitochondria)
   Genes: ACADM and ECHS1 and HADH and ACAA2

11010. MAR03190_EXP_2, EC 1.3.8.7, 1.3.99.-
   FAD + undecanoyl-CoA -> (2E)-undecenoyl-CoA + FADH2  (mitochondria)
   Genes: ACAD9

11011. Fatty Acid Beta Oxidation (C11->C9), Mitochondrial
   CoA + FAD + H2O + NAD+ + undecanoyl-CoA -> acetyl-CoA + FADH2 + H+ + NADH + nonanoyl-CoA  (mitochondria)
   Genes: ACADM and ECHS1 and HADH and ACAA2

11012. MAR03186_EXP_2, EC 1.3.8.7, 1.3.8.8, 1.3.8.9, 1.3.99.-
   FAD + tridecanoyl-CoA -> (2E)-tridecenoyl-CoA + FADH2  (mitochondria)
   Genes: ACADL

11013. MAR03186_EXP_3, EC 1.3.8.7, 1.3.8.8, 1.3.8.9, 1.3.99.-
   FAD + tridecanoyl-CoA -> (2E)-tridecenoyl-CoA + FADH2  (mitochondria)
   Genes: ACADM

11014. MAR03186_EXP_4, EC 1.3.8.7, 1.3.8.8, 1.3.8.9, 1.3.99.-
   FAD + tridecanoyl-CoA -> (2E)-tridecenoyl-CoA + FADH2  (mitochondria)
   Genes: ACAD9

11015. Fatty Acid Beta Oxidation (C13->C11), Mitochondrial
   CoA + FAD + H2O + NAD+ + tridecanoyl-CoA -> acetyl-CoA + FADH2 + H+ + NADH + undecanoyl-CoA  (mitochondria)
   Genes: ACADVL and HADHA and HADHB

11016. MAR03182_EXP_2, EC 1.3.8.7, 1.3.8.8, 1.3.8.9, 1.3.99.-
   FAD + pentadecanoyl-CoA -> (2E)-pentadecenoyl-CoA + FADH2  (mitochondria)
   Genes: ACADL

11017. MAR03182_EXP_3, EC 1.3.8.7, 1.3.8.8, 1.3.8.9, 1.3.99.-
   FAD + pentadecanoyl-CoA -> (2E)-pentadecenoyl-CoA + FADH2  (mitochondria)
   Genes: ACADM

11018. MAR03182_EXP_4, EC 1.3.8.7, 1.3.8.8, 1.3.8.9, 1.3.99.-
   FAD + pentadecanoyl-CoA -> (2E)-pentadecenoyl-CoA + FADH2  (mitochondria)
   Genes: ACAD9

11019. Fatty Acid Beta Oxidation (C15->C13), Mitochondrial
   CoA + FAD + H2O + NAD+ + pentadecanoyl-CoA -> acetyl-CoA + FADH2 + H+ + NADH + tridecanoyl-CoA  (mitochondria)
   Genes: ACADVL and HADHA and HADHB

11020. MAR03178_EXP_2, EC 1.3.8.7, 1.3.8.8, 1.3.8.9, 1.3.99.-
   FAD + heptadecanoyl-CoA -> (2E)-heptadecenoyl-CoA + FADH2  (mitochondria)
   Genes: ACADL

11021. MAR03178_EXP_3, EC 1.3.8.7, 1.3.8.8, 1.3.8.9, 1.3.99.-
   FAD + heptadecanoyl-CoA -> (2E)-heptadecenoyl-CoA + FADH2  (mitochondria)
   Genes: ACADM

11022. MAR03178_EXP_4, EC 1.3.8.7, 1.3.8.8, 1.3.8.9, 1.3.99.-
   FAD + heptadecanoyl-CoA -> (2E)-heptadecenoyl-CoA + FADH2  (mitochondria)
   Genes: ACAD9

11023. Fatty Acid Beta Oxidation (C17->C15), Mitochondrial
   CoA + FAD + H2O + heptadecanoyl-CoA + NAD+ -> acetyl-CoA + FADH2 + H+ + NADH + pentadecanoyl-CoA  (mitochondria)
   Genes: ACADVL and HADHA and HADHB

11024. Dehydrogenation of Heptadecanoyl Coa, EC 1.3.8.8
   FAD + heptadecanoyl-CoA -> FADH2 + Trans-Delta-2-Heptadecanoyl Coenzyme A  (mitochondria)
   Genes: ACADL

11025. Hydrolysis of Heptadecenoyl Coa, EC 3.1.2.2
   H2O + Trans-Delta-2-Heptadecanoyl Coenzyme A -> CoA + H+ + Trans-Delta-2-Heptadecanoic Acid  (mitochondria)
   Genes: ACOT7

11026. Hydrolysis of Heptadecenoyl Coa, EC 3.1.2.2
   H2O + Trans-Delta-2-Heptadecanoyl Coenzyme A -> CoA + H+ + Trans-Delta-2-Heptadecanoic Acid  (mitochondria)
   Genes: ACOT8

11027. Hydrolysis of Heptadecenoyl Coa, EC 3.1.2.2
   H2O + Trans-Delta-2-Heptadecanoyl Coenzyme A -> CoA + H+ + Trans-Delta-2-Heptadecanoic Acid  (mitochondria)
   Genes: ACOT13

11028. Hydrolysis of Heptadecenoyl Coa, EC 3.1.2.2
   H2O + Trans-Delta-2-Heptadecanoyl Coenzyme A -> CoA + H+ + Trans-Delta-2-Heptadecanoic Acid  (mitochondria)
   Genes: ACOT2

11029. MAR02650_EXP_1, EC 2.3.1.7
   (10Z)-heptadecenoyl-CoA + L-carnitine -> CoA + heptadecenoylcarnitine(7)  (mitochondria)
   Genes: CRAT

11030. (reversible), EC 2.3.1.7
   CoA + heptadecenoylcarnitine(7) -> (10Z)-heptadecenoyl-CoA + L-carnitine  (mitochondria)
   Genes: CRAT

11031. MAR02650_EXP_2, EC 2.3.1.7
   (10Z)-heptadecenoyl-CoA + L-carnitine -> CoA + heptadecenoylcarnitine(7)  (mitochondria)
   Genes: CPT2

11032. (reversible), EC 2.3.1.7
   CoA + heptadecenoylcarnitine(7) -> (10Z)-heptadecenoyl-CoA + L-carnitine  (mitochondria)
   Genes: CPT2

11033. MAR03396
   (10Z)-heptadecenoyl-CoA + 7 CoA + 6 FAD + 7 H2O + 7 NAD+ -> 7 acetyl-CoA + 6 FADH2 + 7 H+ + 7 NADH + propanoyl-CoA  (mitochondria)

11034. MAR02653_EXP_1, EC 2.3.1.7
   9-heptadecenoyl-CoA + L-carnitine -> CoA + heptadecenoylcarnitine(8)  (mitochondria)
   Genes: CRAT

11035. (reversible), EC 2.3.1.7
   CoA + heptadecenoylcarnitine(8) -> 9-heptadecenoyl-CoA + L-carnitine  (mitochondria)
   Genes: CRAT

11036. MAR02653_EXP_2, EC 2.3.1.7
   9-heptadecenoyl-CoA + L-carnitine -> CoA + heptadecenoylcarnitine(8)  (mitochondria)
   Genes: CPT2

11037. (reversible), EC 2.3.1.7
   CoA + heptadecenoylcarnitine(8) -> 9-heptadecenoyl-CoA + L-carnitine  (mitochondria)
   Genes: CPT2

11038. MAR03397
   9-heptadecenoyl-CoA + 7 CoA + 6 FAD + 7 H2O + 7 NAD+ -> 7 acetyl-CoA + 6 FADH2 + 7 H+ + 7 NADH + propanoyl-CoA  (mitochondria)

11039. (reversible), EC 2.3.1.7
   L-carnitine + stearoyl-CoA -> CoA + stearoylcarnitine  (mitochondria)
   Genes: CRAT

11040. MAR02656_EXP_1, EC 2.3.1.7
   CoA + stearoylcarnitine -> L-carnitine + stearoyl-CoA  (mitochondria)
   Genes: CRAT

11041. (reversible), EC 2.3.1.7
   L-carnitine + stearoyl-CoA -> CoA + stearoylcarnitine  (mitochondria)
   Genes: CPT2

11042. MAR02656_EXP_2, EC 2.3.1.7
   CoA + stearoylcarnitine -> L-carnitine + stearoyl-CoA  (mitochondria)
   Genes: CPT2

11043. MAR02659_EXP_1, EC 2.3.1.7
   (13Z)-octadecenoyl-CoA + L-carnitine -> CoA + octadecenoylcarnitine(5)  (mitochondria)
   Genes: CRAT

11044. (reversible), EC 2.3.1.7
   CoA + octadecenoylcarnitine(5) -> (13Z)-octadecenoyl-CoA + L-carnitine  (mitochondria)
   Genes: CRAT

11045. MAR02659_EXP_2, EC 2.3.1.7
   (13Z)-octadecenoyl-CoA + L-carnitine -> CoA + octadecenoylcarnitine(5)  (mitochondria)
   Genes: CPT2

11046. (reversible), EC 2.3.1.7
   CoA + octadecenoylcarnitine(5) -> (13Z)-octadecenoyl-CoA + L-carnitine  (mitochondria)
   Genes: CPT2

11047. MAR03406_EXP_1, EC 4.2.1.17, 1.1.1.35, 1.1.1.211, 1.3.8.7, 1.3.8.8, 1.3.8.9, 2.3.1.16
   (13Z)-octadecenoyl-CoA + 8 CoA + 7 FAD + 8 H2O + 8 NAD+ -> 9 acetyl-CoA + 7 FADH2 + 8 H+ + 8 NADH  (mitochondria)
   Genes: ACAA1

11048. MAR03406_EXP_10, EC 4.2.1.17, 1.1.1.35, 1.1.1.211, 1.3.8.7, 1.3.8.8, 1.3.8.9, 2.3.1.16
   (13Z)-octadecenoyl-CoA + 8 CoA + 7 FAD + 8 H2O + 8 NAD+ -> 9 acetyl-CoA + 7 FADH2 + 8 H+ + 8 NADH  (mitochondria)
   Genes: ACAA2

11049. MAR03406_EXP_11, EC 4.2.1.17, 1.1.1.35, 1.1.1.211, 1.3.8.7, 1.3.8.8, 1.3.8.9, 2.3.1.16
   (13Z)-octadecenoyl-CoA + 8 CoA + 7 FAD + 8 H2O + 8 NAD+ -> 9 acetyl-CoA + 7 FADH2 + 8 H+ + 8 NADH  (mitochondria)
   Genes: ACAD9

11050. MAR03406_EXP_2, EC 4.2.1.17, 1.1.1.35, 1.1.1.211, 1.3.8.7, 1.3.8.8, 1.3.8.9, 2.3.1.16
   (13Z)-octadecenoyl-CoA + 8 CoA + 7 FAD + 8 H2O + 8 NAD+ -> 9 acetyl-CoA + 7 FADH2 + 8 H+ + 8 NADH  (mitochondria)
   Genes: HSD17B10

11051. MAR03406_EXP_3, EC 4.2.1.17, 1.1.1.35, 1.1.1.211, 1.3.8.7, 1.3.8.8, 1.3.8.9, 2.3.1.16
   (13Z)-octadecenoyl-CoA + 8 CoA + 7 FAD + 8 H2O + 8 NAD+ -> 9 acetyl-CoA + 7 FADH2 + 8 H+ + 8 NADH  (mitochondria)
   Genes: ACADVL

11052. MAR03406_EXP_4, EC 4.2.1.17, 1.1.1.35, 1.1.1.211, 1.3.8.7, 1.3.8.8, 1.3.8.9, 2.3.1.16
   (13Z)-octadecenoyl-CoA + 8 CoA + 7 FAD + 8 H2O + 8 NAD+ -> 9 acetyl-CoA + 7 FADH2 + 8 H+ + 8 NADH  (mitochondria)
   Genes: HADHA

11053. MAR03406_EXP_5, EC 4.2.1.17, 1.1.1.35, 1.1.1.211, 1.3.8.7, 1.3.8.8, 1.3.8.9, 2.3.1.16
   (13Z)-octadecenoyl-CoA + 8 CoA + 7 FAD + 8 H2O + 8 NAD+ -> 9 acetyl-CoA + 7 FADH2 + 8 H+ + 8 NADH  (mitochondria)
   Genes: ACADL

11054. MAR03406_EXP_6, EC 4.2.1.17, 1.1.1.35, 1.1.1.211, 1.3.8.7, 1.3.8.8, 1.3.8.9, 2.3.1.16
   (13Z)-octadecenoyl-CoA + 8 CoA + 7 FAD + 8 H2O + 8 NAD+ -> 9 acetyl-CoA + 7 FADH2 + 8 H+ + 8 NADH  (mitochondria)
   Genes: ACADM

11055. MAR03406_EXP_7, EC 4.2.1.17, 1.1.1.35, 1.1.1.211, 1.3.8.7, 1.3.8.8, 1.3.8.9, 2.3.1.16
   (13Z)-octadecenoyl-CoA + 8 CoA + 7 FAD + 8 H2O + 8 NAD+ -> 9 acetyl-CoA + 7 FADH2 + 8 H+ + 8 NADH  (mitochondria)
   Genes: ECHS1

11056. MAR03406_EXP_8, EC 4.2.1.17, 1.1.1.35, 1.1.1.211, 1.3.8.7, 1.3.8.8, 1.3.8.9, 2.3.1.16
   (13Z)-octadecenoyl-CoA + 8 CoA + 7 FAD + 8 H2O + 8 NAD+ -> 9 acetyl-CoA + 7 FADH2 + 8 H+ + 8 NADH  (mitochondria)
   Genes: HADHB

11057. MAR03406_EXP_9, EC 4.2.1.17, 1.1.1.35, 1.1.1.211, 1.3.8.7, 1.3.8.8, 1.3.8.9, 2.3.1.16
   (13Z)-octadecenoyl-CoA + 8 CoA + 7 FAD + 8 H2O + 8 NAD+ -> 9 acetyl-CoA + 7 FADH2 + 8 H+ + 8 NADH  (mitochondria)
   Genes: HADH

11058. (reversible), EC 2.3.1.7
   cis-vaccenoyl-CoA + L-carnitine -> CoA + octadecenoylcarnitine(7)  (mitochondria)
   Genes: CRAT

11059. MAR02662_EXP_1, EC 2.3.1.7
   CoA + octadecenoylcarnitine(7) -> cis-vaccenoyl-CoA + L-carnitine  (mitochondria)
   Genes: CRAT

11060. (reversible), EC 2.3.1.7
   cis-vaccenoyl-CoA + L-carnitine -> CoA + octadecenoylcarnitine(7)  (mitochondria)
   Genes: CPT2

11061. MAR02662_EXP_2, EC 2.3.1.7
   CoA + octadecenoylcarnitine(7) -> cis-vaccenoyl-CoA + L-carnitine  (mitochondria)
   Genes: CPT2

11062. MAR03244_EXP_1, EC 1.3.8.7, 1.3.8.8, 1.3.8.9, 1.3.99.-
   cis-vaccenoyl-CoA + FAD -> FADH2 + trans,cis-octadeca-2,11-dienoyl-CoA  (mitochondria)
   Genes: ACADVL

11063. MAR03245, EC 4.2.1.17
   H2O + trans,cis-octadeca-2,11-dienoyl-CoA -> (S)-3-hydroxy-11-cis-octadecenoyl-CoA  (mitochondria)
   Genes: HADHA and EHHADH and ECHS1

11064. MAR03246, EC 1.1.1.35, 1.1.1.211
   (S)-3-hydroxy-11-cis-octadecenoyl-CoA + NAD+ -> 3-oxo-11-cis-octadecenoyl-CoA + H+ + NADH  (mitochondria)
   Genes: HSD17B10 and HADHA and HADH

11065. MAR03247, EC 2.3.1.16, 1.1.1.211
   3-oxo-11-cis-octadecenoyl-CoA + CoA -> acetyl-CoA + palmitoleoyl-CoA  (mitochondria)
   Genes: HADHA and HADHB and ACAA2

11066. Beta Oxidation Fatty Acid, EC 4.2.1.74
   4 CoA + 3 FAD + 4 H2O + 4 NAD+ + palmitoleoyl-CoA -> 4 acetyl-CoA + 3 FADH2 + 4 H+ + 4 NADH + octanoyl-CoA  (mitochondria)
   Genes: ACADM

11067. Beta Oxidation Fatty Acid, EC 4.2.1.74
   4 CoA + 3 FAD + 4 H2O + 4 NAD+ + palmitoleoyl-CoA -> 4 acetyl-CoA + 3 FADH2 + 4 H+ + 4 NADH + octanoyl-CoA  (mitochondria)
   Genes: ACADS

11068. MAR03250_EXP_1, EC 1.3.8.7, 1.3.8.8, 1.3.8.9, 1.3.99.-
   FAD + palmitoleoyl-CoA -> FADH2 + trans,cis-hexadeca-2,9-dienoyl-CoA  (mitochondria)
   Genes: ACADVL

11069. MAR03252, EC 4.2.1.17
   H2O + trans,cis-hexadeca-2,9-dienoyl-CoA -> (S)-3-hydroxypalmitoleoyl-CoA  (mitochondria)
   Genes: HADHA and EHHADH and ECHS1

11070. MAR03254, EC 1.1.1.35, 1.1.1.211
   (S)-3-hydroxypalmitoleoyl-CoA + NAD+ -> 3-oxopalmitoleoyl-CoA + H+ + NADH  (mitochondria)
   Genes: HSD17B10 and HADHA and HADH

11071. MAR03256, EC 2.3.1.16, 1.1.1.211
   3-oxopalmitoleoyl-CoA + CoA -> (7Z)-tetradecenoyl-CoA + acetyl-CoA  (mitochondria)
   Genes: HADHA and HADHB and ACAA2

11072. MAR03250_EXP_2, EC 1.3.8.7, 1.3.8.8, 1.3.8.9, 1.3.99.-
   FAD + palmitoleoyl-CoA -> FADH2 + trans,cis-hexadeca-2,9-dienoyl-CoA  (mitochondria)
   Genes: ACADL

11073. MAR03250_EXP_3, EC 1.3.8.7, 1.3.8.8, 1.3.8.9, 1.3.99.-
   FAD + palmitoleoyl-CoA -> FADH2 + trans,cis-hexadeca-2,9-dienoyl-CoA  (mitochondria)
   Genes: ACADM

11074. MAR03250_EXP_4, EC 1.3.8.7, 1.3.8.8, 1.3.8.9, 1.3.99.-
   FAD + palmitoleoyl-CoA -> FADH2 + trans,cis-hexadeca-2,9-dienoyl-CoA  (mitochondria)
   Genes: ACAD9

11075. Fatty Acid Beta Oxidation (C16:1->C14:1), Mitochondrial
   CoA + FAD + H2O + NAD+ + palmitoleoyl-CoA -> acetyl-CoA + FADH2 + H+ + NADH + 7-Tetradecenoyl Coenzyme A  (mitochondria)
   Genes: ACADVL and HADHA and HADHB

11076. Fatty Acid Beta Oxidation (C14:1->C12:1), Mitochondrial
   CoA + FAD + H2O + NAD+ + 7-Tetradecenoyl Coenzyme A -> acetyl-CoA + FADH2 + H+ + NADH + 5-Dodecenoyl Coenzyme A  (mitochondria)
   Genes: ACADVL and HADHA and HADHB

11077. Fatty Acid Beta Oxidation (C12:1->C10:1), Mitochondrial
   CoA + FAD + H2O + NAD+ + 5-Dodecenoyl Coenzyme A -> acetyl-CoA + FADH2 + H+ + NADH + trans-3-decenoyl-CoA  (mitochondria)
   Genes: ACADM and ECHS1 and HADH and ACAA2

11078. Fatty Acid Beta Oxidation (C14:1->C14:1Oh), Mitochondrial
   FAD + H2O + 7-Tetradecenoyl Coenzyme A -> FADH2 + 3-Hydroxy Tetradecenoyl-7 Coenzyme A  (mitochondria)
   Genes: ACADVL and HADHA

11079. Production of 3-Hydroxyhexadecenoylcoa
   FAD + H2O + palmitoleoyl-CoA -> FADH2 + 3-Hydroxyhexadecenoyl Coenzyme A  (mitochondria)
   Genes: ACADVL and HADHA

11080. MAR03244_EXP_2, EC 1.3.8.7, 1.3.8.8, 1.3.8.9, 1.3.99.-
   cis-vaccenoyl-CoA + FAD -> FADH2 + trans,cis-octadeca-2,11-dienoyl-CoA  (mitochondria)
   Genes: ACADL

11081. MAR03244_EXP_3, EC 1.3.8.7, 1.3.8.8, 1.3.8.9, 1.3.99.-
   cis-vaccenoyl-CoA + FAD -> FADH2 + trans,cis-octadeca-2,11-dienoyl-CoA  (mitochondria)
   Genes: ACADM

11082. MAR03244_EXP_4, EC 1.3.8.7, 1.3.8.8, 1.3.8.9, 1.3.99.-
   cis-vaccenoyl-CoA + FAD -> FADH2 + trans,cis-octadeca-2,11-dienoyl-CoA  (mitochondria)
   Genes: ACAD9

11083. (reversible), EC 2.3.1.7
   L-carnitine + oleoyl-CoA -> CoA + L-oleoylcarnitine  (mitochondria)
   Genes: CRAT

11084. MAR02665_EXP_1, EC 2.3.1.7
   CoA + L-oleoylcarnitine -> L-carnitine + oleoyl-CoA  (mitochondria)
   Genes: CRAT

11085. (reversible), EC 2.3.1.7
   L-carnitine + oleoyl-CoA -> CoA + L-oleoylcarnitine  (mitochondria)
   Genes: CPT2

11086. MAR02665_EXP_2, EC 2.3.1.7
   CoA + L-oleoylcarnitine -> L-carnitine + oleoyl-CoA  (mitochondria)
   Genes: CPT2

11087. MAR02668_EXP_1, EC 2.3.1.7
   (9E)-octadecenoyl-CoA + L-carnitine -> (9E)-octadecenoylcarnitine + CoA  (mitochondria)
   Genes: CRAT

11088. (reversible), EC 2.3.1.7
   (9E)-octadecenoylcarnitine + CoA -> (9E)-octadecenoyl-CoA + L-carnitine  (mitochondria)
   Genes: CRAT

11089. MAR02668_EXP_2, EC 2.3.1.7
   (9E)-octadecenoyl-CoA + L-carnitine -> (9E)-octadecenoylcarnitine + CoA  (mitochondria)
   Genes: CPT2

11090. (reversible), EC 2.3.1.7
   (9E)-octadecenoylcarnitine + CoA -> (9E)-octadecenoyl-CoA + L-carnitine  (mitochondria)
   Genes: CPT2

11091. MAR03407_EXP_1, EC 4.2.1.17, 1.1.1.35, 1.1.1.211, 1.3.8.7, 1.3.8.8, 1.3.8.9, 2.3.1.16
   (9E)-octadecenoyl-CoA + 8 CoA + 7 FAD + 8 H2O + 8 NAD+ -> 9 acetyl-CoA + 7 FADH2 + 8 H+ + 8 NADH  (mitochondria)
   Genes: ACAA1

11092. MAR03407_EXP_10, EC 4.2.1.17, 1.1.1.35, 1.1.1.211, 1.3.8.7, 1.3.8.8, 1.3.8.9, 2.3.1.16
   (9E)-octadecenoyl-CoA + 8 CoA + 7 FAD + 8 H2O + 8 NAD+ -> 9 acetyl-CoA + 7 FADH2 + 8 H+ + 8 NADH  (mitochondria)
   Genes: ACAA2

11093. MAR03407_EXP_11, EC 4.2.1.17, 1.1.1.35, 1.1.1.211, 1.3.8.7, 1.3.8.8, 1.3.8.9, 2.3.1.16
   (9E)-octadecenoyl-CoA + 8 CoA + 7 FAD + 8 H2O + 8 NAD+ -> 9 acetyl-CoA + 7 FADH2 + 8 H+ + 8 NADH  (mitochondria)
   Genes: ACAD9

11094. MAR03407_EXP_2, EC 4.2.1.17, 1.1.1.35, 1.1.1.211, 1.3.8.7, 1.3.8.8, 1.3.8.9, 2.3.1.16
   (9E)-octadecenoyl-CoA + 8 CoA + 7 FAD + 8 H2O + 8 NAD+ -> 9 acetyl-CoA + 7 FADH2 + 8 H+ + 8 NADH  (mitochondria)
   Genes: HSD17B10

11095. MAR03407_EXP_3, EC 4.2.1.17, 1.1.1.35, 1.1.1.211, 1.3.8.7, 1.3.8.8, 1.3.8.9, 2.3.1.16
   (9E)-octadecenoyl-CoA + 8 CoA + 7 FAD + 8 H2O + 8 NAD+ -> 9 acetyl-CoA + 7 FADH2 + 8 H+ + 8 NADH  (mitochondria)
   Genes: ACADVL

11096. MAR03407_EXP_4, EC 4.2.1.17, 1.1.1.35, 1.1.1.211, 1.3.8.7, 1.3.8.8, 1.3.8.9, 2.3.1.16
   (9E)-octadecenoyl-CoA + 8 CoA + 7 FAD + 8 H2O + 8 NAD+ -> 9 acetyl-CoA + 7 FADH2 + 8 H+ + 8 NADH  (mitochondria)
   Genes: HADHA

11097. MAR03407_EXP_5, EC 4.2.1.17, 1.1.1.35, 1.1.1.211, 1.3.8.7, 1.3.8.8, 1.3.8.9, 2.3.1.16
   (9E)-octadecenoyl-CoA + 8 CoA + 7 FAD + 8 H2O + 8 NAD+ -> 9 acetyl-CoA + 7 FADH2 + 8 H+ + 8 NADH  (mitochondria)
   Genes: ACADL

11098. MAR03407_EXP_6, EC 4.2.1.17, 1.1.1.35, 1.1.1.211, 1.3.8.7, 1.3.8.8, 1.3.8.9, 2.3.1.16
   (9E)-octadecenoyl-CoA + 8 CoA + 7 FAD + 8 H2O + 8 NAD+ -> 9 acetyl-CoA + 7 FADH2 + 8 H+ + 8 NADH  (mitochondria)
   Genes: ACADM

11099. MAR03407_EXP_7, EC 4.2.1.17, 1.1.1.35, 1.1.1.211, 1.3.8.7, 1.3.8.8, 1.3.8.9, 2.3.1.16
   (9E)-octadecenoyl-CoA + 8 CoA + 7 FAD + 8 H2O + 8 NAD+ -> 9 acetyl-CoA + 7 FADH2 + 8 H+ + 8 NADH  (mitochondria)
   Genes: ECHS1

11100. MAR03407_EXP_8, EC 4.2.1.17, 1.1.1.35, 1.1.1.211, 1.3.8.7, 1.3.8.8, 1.3.8.9, 2.3.1.16
   (9E)-octadecenoyl-CoA + 8 CoA + 7 FAD + 8 H2O + 8 NAD+ -> 9 acetyl-CoA + 7 FADH2 + 8 H+ + 8 NADH  (mitochondria)
   Genes: HADHB

11101. MAR03407_EXP_9, EC 4.2.1.17, 1.1.1.35, 1.1.1.211, 1.3.8.7, 1.3.8.8, 1.3.8.9, 2.3.1.16
   (9E)-octadecenoyl-CoA + 8 CoA + 7 FAD + 8 H2O + 8 NAD+ -> 9 acetyl-CoA + 7 FADH2 + 8 H+ + 8 NADH  (mitochondria)
   Genes: HADH

11102. MAR02671_EXP_1, EC 2.3.1.7
   (7Z)-octadecenoyl-CoA + L-carnitine -> CoA + octadecenoylcarnitine(11)  (mitochondria)
   Genes: CRAT

11103. (reversible), EC 2.3.1.7
   CoA + octadecenoylcarnitine(11) -> (7Z)-octadecenoyl-CoA + L-carnitine  (mitochondria)
   Genes: CRAT

11104. MAR02671_EXP_2, EC 2.3.1.7
   (7Z)-octadecenoyl-CoA + L-carnitine -> CoA + octadecenoylcarnitine(11)  (mitochondria)
   Genes: CPT2

11105. (reversible), EC 2.3.1.7
   CoA + octadecenoylcarnitine(11) -> (7Z)-octadecenoyl-CoA + L-carnitine  (mitochondria)
   Genes: CPT2

11106. MAR03408_EXP_1, EC 4.2.1.17, 1.1.1.35, 1.1.1.211, 1.3.8.7, 1.3.8.8, 1.3.8.9, 2.3.1.16
   (7Z)-octadecenoyl-CoA + 8 CoA + 7 FAD + 8 H2O + 8 NAD+ -> 9 acetyl-CoA + 7 FADH2 + 8 H+ + 8 NADH  (mitochondria)
   Genes: ACAA1

11107. MAR03408_EXP_10, EC 4.2.1.17, 1.1.1.35, 1.1.1.211, 1.3.8.7, 1.3.8.8, 1.3.8.9, 2.3.1.16
   (7Z)-octadecenoyl-CoA + 8 CoA + 7 FAD + 8 H2O + 8 NAD+ -> 9 acetyl-CoA + 7 FADH2 + 8 H+ + 8 NADH  (mitochondria)
   Genes: ACAA2

11108. MAR03408_EXP_11, EC 4.2.1.17, 1.1.1.35, 1.1.1.211, 1.3.8.7, 1.3.8.8, 1.3.8.9, 2.3.1.16
   (7Z)-octadecenoyl-CoA + 8 CoA + 7 FAD + 8 H2O + 8 NAD+ -> 9 acetyl-CoA + 7 FADH2 + 8 H+ + 8 NADH  (mitochondria)
   Genes: ACAD9

11109. MAR03408_EXP_2, EC 4.2.1.17, 1.1.1.35, 1.1.1.211, 1.3.8.7, 1.3.8.8, 1.3.8.9, 2.3.1.16
   (7Z)-octadecenoyl-CoA + 8 CoA + 7 FAD + 8 H2O + 8 NAD+ -> 9 acetyl-CoA + 7 FADH2 + 8 H+ + 8 NADH  (mitochondria)
   Genes: HSD17B10

11110. MAR03408_EXP_3, EC 4.2.1.17, 1.1.1.35, 1.1.1.211, 1.3.8.7, 1.3.8.8, 1.3.8.9, 2.3.1.16
   (7Z)-octadecenoyl-CoA + 8 CoA + 7 FAD + 8 H2O + 8 NAD+ -> 9 acetyl-CoA + 7 FADH2 + 8 H+ + 8 NADH  (mitochondria)
   Genes: ACADVL

11111. MAR03408_EXP_4, EC 4.2.1.17, 1.1.1.35, 1.1.1.211, 1.3.8.7, 1.3.8.8, 1.3.8.9, 2.3.1.16
   (7Z)-octadecenoyl-CoA + 8 CoA + 7 FAD + 8 H2O + 8 NAD+ -> 9 acetyl-CoA + 7 FADH2 + 8 H+ + 8 NADH  (mitochondria)
   Genes: HADHA

11112. MAR03408_EXP_5, EC 4.2.1.17, 1.1.1.35, 1.1.1.211, 1.3.8.7, 1.3.8.8, 1.3.8.9, 2.3.1.16
   (7Z)-octadecenoyl-CoA + 8 CoA + 7 FAD + 8 H2O + 8 NAD+ -> 9 acetyl-CoA + 7 FADH2 + 8 H+ + 8 NADH  (mitochondria)
   Genes: ACADL

11113. MAR03408_EXP_6, EC 4.2.1.17, 1.1.1.35, 1.1.1.211, 1.3.8.7, 1.3.8.8, 1.3.8.9, 2.3.1.16
   (7Z)-octadecenoyl-CoA + 8 CoA + 7 FAD + 8 H2O + 8 NAD+ -> 9 acetyl-CoA + 7 FADH2 + 8 H+ + 8 NADH  (mitochondria)
   Genes: ACADM

11114. MAR03408_EXP_7, EC 4.2.1.17, 1.1.1.35, 1.1.1.211, 1.3.8.7, 1.3.8.8, 1.3.8.9, 2.3.1.16
   (7Z)-octadecenoyl-CoA + 8 CoA + 7 FAD + 8 H2O + 8 NAD+ -> 9 acetyl-CoA + 7 FADH2 + 8 H+ + 8 NADH  (mitochondria)
   Genes: ECHS1

11115. MAR03408_EXP_8, EC 4.2.1.17, 1.1.1.35, 1.1.1.211, 1.3.8.7, 1.3.8.8, 1.3.8.9, 2.3.1.16
   (7Z)-octadecenoyl-CoA + 8 CoA + 7 FAD + 8 H2O + 8 NAD+ -> 9 acetyl-CoA + 7 FADH2 + 8 H+ + 8 NADH  (mitochondria)
   Genes: HADHB

11116. MAR03408_EXP_9, EC 4.2.1.17, 1.1.1.35, 1.1.1.211, 1.3.8.7, 1.3.8.8, 1.3.8.9, 2.3.1.16
   (7Z)-octadecenoyl-CoA + 8 CoA + 7 FAD + 8 H2O + 8 NAD+ -> 9 acetyl-CoA + 7 FADH2 + 8 H+ + 8 NADH  (mitochondria)
   Genes: HADH

11117. MAR02674_EXP_1, EC 2.3.1.7
   (6Z,9Z)-octadecadienoyl-CoA + L-carnitine -> (6Z,9Z)-octadecadienoylcarnitine + CoA  (mitochondria)
   Genes: CRAT

11118. (reversible), EC 2.3.1.7
   (6Z,9Z)-octadecadienoylcarnitine + CoA -> (6Z,9Z)-octadecadienoyl-CoA + L-carnitine  (mitochondria)
   Genes: CRAT

11119. Beta Oxidation of Fatty Acid, EC 4.2.1.74
   (6Z,9Z)-octadecadienoyl-CoA + 5 CoA + 3 FAD + 5 H2O + 5 NAD+ -> 5 acetyl-CoA + 3 FADH2 + 5 H+ + 5 NADH + octanoyl-CoA  (mitochondria)
   Genes: ACADM

11120. Beta Oxidation of Fatty Acid, EC 4.2.1.74
   (6Z,9Z)-octadecadienoyl-CoA + 5 CoA + 3 FAD + 5 H2O + 5 NAD+ -> 5 acetyl-CoA + 3 FADH2 + 5 H+ + 5 NADH + octanoyl-CoA  (mitochondria)
   Genes: ACADS

11121. MAR02674_EXP_2, EC 2.3.1.7
   (6Z,9Z)-octadecadienoyl-CoA + L-carnitine -> (6Z,9Z)-octadecadienoylcarnitine + CoA  (mitochondria)
   Genes: CPT2

11122. (reversible), EC 2.3.1.7
   (6Z,9Z)-octadecadienoylcarnitine + CoA -> (6Z,9Z)-octadecadienoyl-CoA + L-carnitine  (mitochondria)
   Genes: CPT2

11123. MAR03409_EXP_1, EC 4.2.1.17, 1.1.1.35, 1.1.1.211, 1.3.8.7, 1.3.8.8, 1.3.8.9, 2.3.1.16
   (6Z,9Z)-octadecadienoyl-CoA + 8 CoA + 6 FAD + 8 H2O + 8 NAD+ -> 9 acetyl-CoA + 6 FADH2 + 8 H+ + 8 NADH  (mitochondria)
   Genes: ACAA1

11124. MAR03409_EXP_10, EC 4.2.1.17, 1.1.1.35, 1.1.1.211, 1.3.8.7, 1.3.8.8, 1.3.8.9, 2.3.1.16
   (6Z,9Z)-octadecadienoyl-CoA + 8 CoA + 6 FAD + 8 H2O + 8 NAD+ -> 9 acetyl-CoA + 6 FADH2 + 8 H+ + 8 NADH  (mitochondria)
   Genes: ACAA2

11125. MAR03409_EXP_11, EC 4.2.1.17, 1.1.1.35, 1.1.1.211, 1.3.8.7, 1.3.8.8, 1.3.8.9, 2.3.1.16
   (6Z,9Z)-octadecadienoyl-CoA + 8 CoA + 6 FAD + 8 H2O + 8 NAD+ -> 9 acetyl-CoA + 6 FADH2 + 8 H+ + 8 NADH  (mitochondria)
   Genes: ACAD9

11126. MAR03409_EXP_2, EC 4.2.1.17, 1.1.1.35, 1.1.1.211, 1.3.8.7, 1.3.8.8, 1.3.8.9, 2.3.1.16
   (6Z,9Z)-octadecadienoyl-CoA + 8 CoA + 6 FAD + 8 H2O + 8 NAD+ -> 9 acetyl-CoA + 6 FADH2 + 8 H+ + 8 NADH  (mitochondria)
   Genes: HSD17B10

11127. MAR03409_EXP_3, EC 4.2.1.17, 1.1.1.35, 1.1.1.211, 1.3.8.7, 1.3.8.8, 1.3.8.9, 2.3.1.16
   (6Z,9Z)-octadecadienoyl-CoA + 8 CoA + 6 FAD + 8 H2O + 8 NAD+ -> 9 acetyl-CoA + 6 FADH2 + 8 H+ + 8 NADH  (mitochondria)
   Genes: ACADVL

11128. MAR03409_EXP_4, EC 4.2.1.17, 1.1.1.35, 1.1.1.211, 1.3.8.7, 1.3.8.8, 1.3.8.9, 2.3.1.16
   (6Z,9Z)-octadecadienoyl-CoA + 8 CoA + 6 FAD + 8 H2O + 8 NAD+ -> 9 acetyl-CoA + 6 FADH2 + 8 H+ + 8 NADH  (mitochondria)
   Genes: HADHA

11129. MAR03409_EXP_5, EC 4.2.1.17, 1.1.1.35, 1.1.1.211, 1.3.8.7, 1.3.8.8, 1.3.8.9, 2.3.1.16
   (6Z,9Z)-octadecadienoyl-CoA + 8 CoA + 6 FAD + 8 H2O + 8 NAD+ -> 9 acetyl-CoA + 6 FADH2 + 8 H+ + 8 NADH  (mitochondria)
   Genes: ACADL

11130. MAR03409_EXP_6, EC 4.2.1.17, 1.1.1.35, 1.1.1.211, 1.3.8.7, 1.3.8.8, 1.3.8.9, 2.3.1.16
   (6Z,9Z)-octadecadienoyl-CoA + 8 CoA + 6 FAD + 8 H2O + 8 NAD+ -> 9 acetyl-CoA + 6 FADH2 + 8 H+ + 8 NADH  (mitochondria)
   Genes: ACADM

11131. MAR03409_EXP_7, EC 4.2.1.17, 1.1.1.35, 1.1.1.211, 1.3.8.7, 1.3.8.8, 1.3.8.9, 2.3.1.16
   (6Z,9Z)-octadecadienoyl-CoA + 8 CoA + 6 FAD + 8 H2O + 8 NAD+ -> 9 acetyl-CoA + 6 FADH2 + 8 H+ + 8 NADH  (mitochondria)
   Genes: ECHS1

11132. MAR03409_EXP_8, EC 4.2.1.17, 1.1.1.35, 1.1.1.211, 1.3.8.7, 1.3.8.8, 1.3.8.9, 2.3.1.16
   (6Z,9Z)-octadecadienoyl-CoA + 8 CoA + 6 FAD + 8 H2O + 8 NAD+ -> 9 acetyl-CoA + 6 FADH2 + 8 H+ + 8 NADH  (mitochondria)
   Genes: HADHB

11133. MAR03409_EXP_9, EC 4.2.1.17, 1.1.1.35, 1.1.1.211, 1.3.8.7, 1.3.8.8, 1.3.8.9, 2.3.1.16
   (6Z,9Z)-octadecadienoyl-CoA + 8 CoA + 6 FAD + 8 H2O + 8 NAD+ -> 9 acetyl-CoA + 6 FADH2 + 8 H+ + 8 NADH  (mitochondria)
   Genes: HADH

11134. Fatty Acid Beta Oxidation Trans (C18:2->C16:2), Mitochondrial
   (6Z,9Z)-octadecadienoyl-CoA + CoA + FAD + H2O + NAD+ -> acetyl-CoA + FADH2 + H+ + NADH + Trans7,10-Hexadecadienoyl Coenzyme A  (mitochondria)
   Genes: ACADVL and HADHA and HADHB

11135. Fatty Acid Beta Oxidation (C16:2->C16:2Oh), Mitochondrial
   FAD + H2O + Trans7,10-Hexadecadienoyl Coenzyme A -> FADH2 + 3-Hydroxy Trans7,10-Hexadecadienoyl Coenzyme A  (mitochondria)
   Genes: ACADVL and HADHA

11136. Fatty Acid Beta Oxidation Trans (C16:2->C14:2), Mitochondrial
   CoA + FAD + H2O + NAD+ + Trans7,10-Hexadecadienoyl Coenzyme A -> acetyl-CoA + FADH2 + H+ + NADH + Trans5,8Tetradecadienoyl Coenzyme A  (mitochondria)
   Genes: ACADVL and HADHA and HADHB

11137. Fatty Acid Beta Oxidation (C14:2->C14:2Oh), Mitochondrial
   FAD + H2O + Trans5,8Tetradecadienoyl Coenzyme A -> FADH2 + 3-Hydroxy Trans5,8Tetradecadienoyl Coenzyme A  (mitochondria)
   Genes: ACADVL and HADHA

11138. Fatty Acid Beta Oxidation Trans (C14:2->C12:2), Mitochondrial
   CoA + FAD + H2O + NAD+ + Trans5,8Tetradecadienoyl Coenzyme A -> acetyl-CoA + FADH2 + H+ + NADH + Trans3,6Dodecadienoyl Coenzyme A  (mitochondria)
   Genes: ACADVL and HADHA and HADHB

11139. Isomerization Trans (C12:2), Mitochondrial
   Trans3,6Dodecadienoyl Coenzyme A -> Trans2,6Dodecadienoyl Coenzyme A  (mitochondria)
   Genes: ECI1

11140. Fatty Acid Beta Oxidation Trans (C12:2->C10:1), Mitochondrial
   CoA + H2O + NAD+ + Trans2,6Dodecadienoyl Coenzyme A -> acetyl-CoA + H+ + NADH + Trans4Decenoyl Coenzyme A  (mitochondria)
   Genes: ECHS1 and HADH and ACAA2

11141. Fatty Acid Beta Oxidation Trans (C10:1->C10:2), Mitochondrial
   FAD + Trans4Decenoyl Coenzyme A -> FADH2 + Cis2Trans4Decadienoyl Coenzyme A  (mitochondria)
   Genes: ACADM

11142. Fatty Acid Beta Oxidation Trans (C10:2->C10:1), Mitochondrial
   H+ + NADPH + Cis2Trans4Decadienoyl Coenzyme A -> NADP+ + trans-3-decenoyl-CoA  (mitochondria)
   Genes: DECR1

11143. Hydrolysis of Trans7, 10-Hexadecadienoylcoa to 7Z, 10Z-Hexadecadienoic Acid, EC 3.1.2.2
   H2O + Trans7,10-Hexadecadienoyl Coenzyme A -> CoA + H+ + 7Z,10Z-Hexadecadienoic Acid  (mitochondria)
   Genes: ACOT7

11144. Hydrolysis of Trans7, 10-Hexadecadienoylcoa to 7Z, 10Z-Hexadecadienoic Acid, EC 3.1.2.2
   H2O + Trans7,10-Hexadecadienoyl Coenzyme A -> CoA + H+ + 7Z,10Z-Hexadecadienoic Acid  (mitochondria)
   Genes: ACOT8

11145. Hydrolysis of Trans7, 10-Hexadecadienoylcoa to 7Z, 10Z-Hexadecadienoic Acid, EC 3.1.2.2
   H2O + Trans7,10-Hexadecadienoyl Coenzyme A -> CoA + H+ + 7Z,10Z-Hexadecadienoic Acid  (mitochondria)
   Genes: ACOT13

11146. Hydrolysis of Trans7, 10-Hexadecadienoylcoa to 7Z, 10Z-Hexadecadienoic Acid, EC 3.1.2.2
   H2O + Trans7,10-Hexadecadienoyl Coenzyme A -> CoA + H+ + 7Z,10Z-Hexadecadienoic Acid  (mitochondria)
   Genes: ACOT2

11147. (reversible), EC 2.3.1.7
   L-carnitine + nonadecanoyl-CoA -> CoA + nonadecanoylcarnitine  (mitochondria)
   Genes: CRAT

11148. MAR02677_EXP_1, EC 2.3.1.7
   CoA + nonadecanoylcarnitine -> L-carnitine + nonadecanoyl-CoA  (mitochondria)
   Genes: CRAT

11149. (reversible), EC 2.3.1.7
   L-carnitine + nonadecanoyl-CoA -> CoA + nonadecanoylcarnitine  (mitochondria)
   Genes: CPT2

11150. MAR02677_EXP_2, EC 2.3.1.7
   CoA + nonadecanoylcarnitine -> L-carnitine + nonadecanoyl-CoA  (mitochondria)
   Genes: CPT2

11151. (reversible), EC 2.3.1.7
   eicosanoyl-CoA + L-carnitine -> CoA + eicosanoylcarnitine  (mitochondria)
   Genes: CRAT

11152. MAR02680_EXP_1, EC 2.3.1.7
   CoA + eicosanoylcarnitine -> eicosanoyl-CoA + L-carnitine  (mitochondria)
   Genes: CRAT

11153. Beta Oxidation of Long Chain Fatty Acid, EC 4.2.1.74
   CoA + eicosanoyl-CoA + FAD + H2O + NAD+ -> acetyl-CoA + FADH2 + H+ + NADH + stearoyl-CoA  (mitochondria)
   Genes: ACADM

11154. Beta Oxidation of Long Chain Fatty Acid, EC 1.3.99.3
   CoA + FAD + H2O + NAD+ + stearoyl-CoA -> acetyl-CoA + FADH2 + H+ + NADH + palmitoyl-CoA  (mitochondria)
   Genes: ACADM

11155. Palmitoyl Coenzyme A:Oxygen 2-Oxidoreductase, EC 1.3.99.3
   palmitoyl-CoA + ubiquinone -> (2E)-hexadecenoyl-CoA + ubiquinol  (mitochondria)
   Genes: ACOX3

11156. Palmitoyl Coenzyme A:Oxygen 2-Oxidoreductase, EC 1.3.99.3
   palmitoyl-CoA + ubiquinone -> (2E)-hexadecenoyl-CoA + ubiquinol  (mitochondria)
   Genes: ACADL

11157. Palmitoyl Coenzyme A:Oxygen 2-Oxidoreductase, EC 1.3.99.3
   palmitoyl-CoA + ubiquinone -> (2E)-hexadecenoyl-CoA + ubiquinol  (mitochondria)
   Genes: ACADM

11158. Palmitoyl Coenzyme A:Oxygen 2-Oxidoreductase, EC 1.3.99.3
   palmitoyl-CoA + ubiquinone -> (2E)-hexadecenoyl-CoA + ubiquinol  (mitochondria)
   Genes: ACOX1

11159. palmitoyl-CoA:electron-transfer flavoprotein 2,3-oxidoreductase, EC 1.3.8.7, 1.3.8.8, 1.3.8.9, 1.3.99.-
   FAD + palmitoyl-CoA -> (2E)-hexadecenoyl-CoA + FADH2  (mitochondria)
   Genes: ACADVL

11160. palmitoyl-CoA:electron-transfer flavoprotein 2,3-oxidoreductase, EC 1.3.8.7, 1.3.8.8, 1.3.8.9, 1.3.99.-
   FAD + palmitoyl-CoA -> (2E)-hexadecenoyl-CoA + FADH2  (mitochondria)
   Genes: ACADL

11161. palmitoyl-CoA:electron-transfer flavoprotein 2,3-oxidoreductase, EC 1.3.8.7, 1.3.8.8, 1.3.8.9, 1.3.99.-
   FAD + palmitoyl-CoA -> (2E)-hexadecenoyl-CoA + FADH2  (mitochondria)
   Genes: ACADM

11162. palmitoyl-CoA:electron-transfer flavoprotein 2,3-oxidoreductase, EC 1.3.8.7, 1.3.8.8, 1.3.8.9, 1.3.99.-
   FAD + palmitoyl-CoA -> (2E)-hexadecenoyl-CoA + FADH2  (mitochondria)
   Genes: ACAD9

11163. Fatty Acid Beta Oxidation (C16->C14), Mitochondrial
   CoA + FAD + H2O + NAD+ + palmitoyl-CoA -> acetyl-CoA + FADH2 + H+ + myristoyl-CoA + NADH  (mitochondria)
   Genes: ACADVL and HADHA and HADHB

11164. Acyl-CoA Oxidase, EC 1.3.3.6
   myristoyl-CoA + ubiquinone -> (2E)-tetradecenoyl-CoA + ubiquinol  (mitochondria)
   Genes: ACOX1

11165. tetradecanoyl-CoA:electron-transfer flavoprotein 2,3-oxidoreductase, EC 1.3.8.7, 1.3.8.8, 1.3.8.9, 1.3.99.-
   FAD + myristoyl-CoA -> (2E)-tetradecenoyl-CoA + FADH2  (mitochondria)
   Genes: ACADVL

11166. tetradecanoyl-CoA:electron-transfer flavoprotein 2,3-oxidoreductase, EC 1.3.8.7, 1.3.8.8, 1.3.8.9, 1.3.99.-
   FAD + myristoyl-CoA -> (2E)-tetradecenoyl-CoA + FADH2  (mitochondria)
   Genes: ACADL

11167. tetradecanoyl-CoA:electron-transfer flavoprotein 2,3-oxidoreductase, EC 1.3.8.7, 1.3.8.8, 1.3.8.9, 1.3.99.-
   FAD + myristoyl-CoA -> (2E)-tetradecenoyl-CoA + FADH2  (mitochondria)
   Genes: ACADM

11168. tetradecanoyl-CoA:electron-transfer flavoprotein 2,3-oxidoreductase, EC 1.3.8.7, 1.3.8.8, 1.3.8.9, 1.3.99.-
   FAD + myristoyl-CoA -> (2E)-tetradecenoyl-CoA + FADH2  (mitochondria)
   Genes: ACAD9

11169. Fatty Acid Beta Oxidation (C14->C12), Mitochondrial
   CoA + FAD + H2O + myristoyl-CoA + NAD+ -> acetyl-CoA + FADH2 + H+ + lauroyl-CoA + NADH  (mitochondria)
   Genes: ACADVL and HADHA and HADHB

11170. Fatty Acid Beta Oxidation (C14->C14Oh), Mitochondrial
   FAD + H2O + myristoyl-CoA -> (S)-3-hydroxytetradecanoyl-CoA + FADH2  (mitochondria)
   Genes: ACADVL and HADHA

11171. Fatty Acid Beta Oxidation (C16->C16Oh), Mitochondrial
   FAD + H2O + palmitoyl-CoA -> FADH2 + 3-Hydroxyhexadecanoyl Coenzyme A  (mitochondria)
   Genes: ACADVL and HADHA

11172. Beta Oxidation of Long Chain Fatty Acid, EC 1.3.99.3
   CoA + FAD + H2O + NAD+ + stearoyl-CoA -> acetyl-CoA + FADH2 + H+ + NADH + palmitoyl-CoA  (mitochondria)
   Genes: ACADS

11173. MAR03115_EXP_1, EC 1.3.8.7, 1.3.8.8, 1.3.8.9, 1.3.99.-
   FAD + stearoyl-CoA -> (2E)-octadecenoyl-CoA + FADH2  (mitochondria)
   Genes: ACADVL

11174. MAR03115_EXP_2, EC 1.3.8.7, 1.3.8.8, 1.3.8.9, 1.3.99.-
   FAD + stearoyl-CoA -> (2E)-octadecenoyl-CoA + FADH2  (mitochondria)
   Genes: ACADL

11175. MAR03115_EXP_3, EC 1.3.8.7, 1.3.8.8, 1.3.8.9, 1.3.99.-
   FAD + stearoyl-CoA -> (2E)-octadecenoyl-CoA + FADH2  (mitochondria)
   Genes: ACADM

11176. MAR03115_EXP_4, EC 1.3.8.7, 1.3.8.8, 1.3.8.9, 1.3.99.-
   FAD + stearoyl-CoA -> (2E)-octadecenoyl-CoA + FADH2  (mitochondria)
   Genes: ACAD9

11177. Fatty Acid Beta Oxidation (C18->C18Oh), Mitochondrial
   FAD + H2O + stearoyl-CoA -> FADH2 + (S)-3-Hydroxyoctadecanoyl Coenzyme A  (mitochondria)
   Genes: ACADVL and HADHA

11178. Beta Oxidation of Long Chain Fatty Acid, EC 4.2.1.74
   CoA + eicosanoyl-CoA + FAD + H2O + NAD+ -> acetyl-CoA + FADH2 + H+ + NADH + stearoyl-CoA  (mitochondria)
   Genes: ACADS

11179. (reversible), EC 2.3.1.7
   eicosanoyl-CoA + L-carnitine -> CoA + eicosanoylcarnitine  (mitochondria)
   Genes: CPT2

11180. MAR02680_EXP_2, EC 2.3.1.7
   CoA + eicosanoylcarnitine -> eicosanoyl-CoA + L-carnitine  (mitochondria)
   Genes: CPT2

11181. MAR03111_EXP_1, EC 1.3.8.7, 1.3.8.8, 1.3.8.9, 1.3.99.-
   eicosanoyl-CoA + FAD -> (2E)-eicosenoyl-CoA + FADH2  (mitochondria)
   Genes: ACADVL

11182. MAR03112, EC 4.2.1.17
   (2E)-eicosenoyl-CoA + H2O -> 3-hydroxyeicosanoyl-CoA  (mitochondria)
   Genes: HADHA and EHHADH and ECHS1

11183. MAR03113, EC 1.1.1.35, 1.1.1.211
   3-hydroxyeicosanoyl-CoA + NAD+ -> 3-oxoeicosanoyl-CoA + H+ + NADH  (mitochondria)
   Genes: HSD17B10 and HADHA and HADH

11184. MAR03114, EC 2.3.1.16, 1.1.1.211
   3-oxoeicosanoyl-CoA + CoA -> acetyl-CoA + stearoyl-CoA  (mitochondria)
   Genes: HADHA and HADHB and ACAA2

11185. MAR03111_EXP_2, EC 1.3.8.7, 1.3.8.8, 1.3.8.9, 1.3.99.-
   eicosanoyl-CoA + FAD -> (2E)-eicosenoyl-CoA + FADH2  (mitochondria)
   Genes: ACADL

11186. MAR03111_EXP_3, EC 1.3.8.7, 1.3.8.8, 1.3.8.9, 1.3.99.-
   eicosanoyl-CoA + FAD -> (2E)-eicosenoyl-CoA + FADH2  (mitochondria)
   Genes: ACADM

11187. MAR03111_EXP_4, EC 1.3.8.7, 1.3.8.8, 1.3.8.9, 1.3.99.-
   eicosanoyl-CoA + FAD -> (2E)-eicosenoyl-CoA + FADH2  (mitochondria)
   Genes: ACAD9

11188. MAR02683_EXP_1, EC 2.3.1.7
   (13Z)-eicosenoyl-CoA + L-carnitine -> CoA + eicosenoylcarnitine(7)  (mitochondria)
   Genes: CRAT

11189. (reversible), EC 2.3.1.7
   CoA + eicosenoylcarnitine(7) -> (13Z)-eicosenoyl-CoA + L-carnitine  (mitochondria)
   Genes: CRAT

11190. MAR02683_EXP_2, EC 2.3.1.7
   (13Z)-eicosenoyl-CoA + L-carnitine -> CoA + eicosenoylcarnitine(7)  (mitochondria)
   Genes: CPT2

11191. (reversible), EC 2.3.1.7
   CoA + eicosenoylcarnitine(7) -> (13Z)-eicosenoyl-CoA + L-carnitine  (mitochondria)
   Genes: CPT2

11192. MAR03240_EXP_1, EC 1.3.8.7, 1.3.8.8, 1.3.8.9, 1.3.99.-
   (13Z)-eicosenoyl-CoA + FAD -> FADH2 + trans,cis-2,13-eicosadienoyl-CoA  (mitochondria)
   Genes: ACADVL

11193. MAR03241, EC 4.2.1.17
   H2O + trans,cis-2,13-eicosadienoyl-CoA -> 3(S)-hydroxy-13-cis-eicosenoyl-CoA  (mitochondria)
   Genes: HADHA and EHHADH and ECHS1

11194. MAR03242, EC 1.1.1.35, 1.1.1.211
   3(S)-hydroxy-13-cis-eicosenoyl-CoA + NAD+ -> 3-oxo-13-cis-eicosenoyl-CoA + H+ + NADH  (mitochondria)
   Genes: HSD17B10 and HADHA and HADH

11195. MAR03243, EC 2.3.1.16, 1.1.1.211
   3-oxo-13-cis-eicosenoyl-CoA + CoA -> acetyl-CoA + cis-vaccenoyl-CoA  (mitochondria)
   Genes: HADHA and HADHB and ACAA2